output_pathwaytools_HS (PaulineGHG/aucomana): stearate biosynthesis II (bacteria and plants)
Organism: an organism or community that the file does not name
4 reactions and 6 genes.

- stearate + coenzyme A + ATP → stearoyl-CoA + AMP + diphosphate in the cytosol. long-chain-fatty-acid--CoA ligase, encoded by CP000802_1_1885.
- H+ + a palmitoyl-[acp] + a malonyl-[acp] → a 3-oxooctadecanoyl-[acp] + CO2 + a soluble [acyl-carrier protein] in the cytosol. 3-oxo-stearoyl-[acyl-carrier protein] synthase, encoded by (CP000802_1_1212) or (CP000802_1_1208) or (CP000802_1_2463).
- a 3-oxooctadecanoyl-[acp] + NADPH + H+ → a (3R)-3-hydroxyoctadecanoyl-[acp] + NADP+ in the cytosol. 3-oxo-stearoyl-[acyl-carrier protein] reductase, encoded by CP000802_1_1210.
- a (2E)-octadec-2-enoyl-[acp] + NADH + H+ → a stearoyl-[acp] + NAD+ in the cytosol. trans-octadec-2-enoyl-[acyl-carrier-protein] reductase, encoded by CP000802_1_1394.

Genes: CP000802_1_1885, CP000802_1_1212, CP000802_1_1208, CP000802_1_2463, CP000802_1_1210, CP000802_1_1394